One subsystem of RA4 (SystemsBioinformatics/pub-data), a genome-scale metabolic model of Pseudomonas putida KT2440: 14 reactions and 8 genes.

reaction | equation | compartment | EC | gene rule | PMID
4-Carboxymethylenebut-2-en-4-olide lactonohydrolase | H2O + cis-4-Carboxymethylenebut-2-en-4-olide ⇌ 2-Maleylacetate | system | 3.1.1.45 | PP_1184 or PP_4178 | -
4-carboxymethylenebut-2-en-4-olide lactonohydrolase | H2O + trans-4-Carboxymethylenebut-2-en-4-olide ⇌ 2-Maleylacetate | system | 3.1.1.45 | PP_1184 or PP_4178 | -
rxn02969 | Oxygen + 4-Chlorocatechol ⇌ 3-Chloro-cis,cis-muconate | system | 1.13.11.1 | PP_3713 or PP_3166 | -
rxn03691 | 3-Chloro-cis,cis-muconate ⇌ CO2 + Hydrochloric acid + Protoanemonin | system | 5.5.1.1 | PP_3715 | -
1,3,4,6-tetrachloro-1,4-cyclohexadiene chlorohydrolase | H2O + 1,3,4,6-Tetrachloro-1,4-cyclohexadiene ⇌ Hydrochloric acid + 2,4,5-Trichloro-2,5-cyclohexadiene-1-ol | system | 3.8.1.5 | PP_2201 or PP_4624 | -
rxn03671 | H2O + 2,4,5-Trichloro-2,5-cyclohexadiene-1-ol ⇌ Hydrochloric acid + 2,5-Dichloro-2,5-cyclohexadiene-1,4-diol | system | 3.8.1.5 | PP_2201 or PP_4624 | -
beta-hexachlorocyclohexane halidohydrolase | H2O + beta-1,2,3,4,5,6-Hexachlorocyclohexane ⇌ Hydrochloric acid + beta-2,3,4,5,6-Pentachlorocyclohexanol | system | 3.8.1.5 | PP_2201 or PP_4624 | -
beta-2,3,4,5,6-Pentachlorocyclohexanol halidohydrolase | H2O + beta-2,3,4,5,6-Pentachlorocyclohexanol ⇌ Hydrochloric acid + beta-2,3,5,6-Tetrachloro-1,4-cyclohexanediol | system | 3.8.1.5 | PP_2201 or PP_4624 | -
2,5-dichloro-2,5-cyclohexadiene-1,4-diol:NAD+ oxidoreductase | NAD+ + 2,5-Dichloro-2,5-cyclohexadiene-1,4-diol ⇌ NADH + H+ + 2,5-Dichlorohydroquinone | system | 1.3.1.- | PP_1817 | -
Protoanemonin lactonohydrolase | H2O + Protoanemonin ⇌ cis-Acetylacrylate | system | 3.1.1.45 | PP_1184 or PP_4178 | -
rxn03801 | H2O + cis-2-Chloro-4-carboxymethylenebut-2-en-1,4-olide ⇌ 2-Chloromaleylacetate | system | 3.1.1.45 | PP_1184 or PP_4178 | -
4-carboxymethylenebut-2-en-4-olide lactonohydrolase | H2O + 2,5-Dichloro-carboxymethylenebut-2-en-4-olide ⇌ 2,5-Dichloro-4-oxohex-2-enedioate | system | 3.1.1.45 | PP_1184 or PP_4178 | -
tetrachlorocatechol:oxygen 1,2-oxidoreductase | Oxygen + Tetrachlorocatechol ⇌ Tetrachloro-cis,cis-muconate | system | 1.13.11.1 | PP_3713 or PP_3166 | -
2,3,5-trichlorodienelactone lactonohydrolase | H2O + 2,3,5-Trichlorodienelactone ⇌ 2,3,5-Trichloromaleylacetate | system | 3.1.1.45 | PP_1184 or PP_4178 | -

Genes: PP_1184, PP_4178, PP_3713, PP_3166, PP_1817, PP_2201, PP_4624, PP_3715

Subsystem: Chlorocyclohexane and chlorobenzene degradation